SRR9220460.asm1 (Gibbons-Lab/2021_microbiome_course_data): Riboflavin metabolism
Organism: an organism or community that the file does not name
3 reactions and 4 genes.
The model file names no subsystems; reactions are grouped by the subsystem or pathway that their identifiers have in BiGG, VMH, KEGG or MetaCyc, so a group may be only a fragment of its pathway.

1. Acid phosphatase (FMN) (ACP1_FMN), EC 3.1.3.102, 3.1.3.2
   FMN C17H19N4O9P + H2O -> Phosphate + Riboflavin C17H20N4O6  (cytosol)
   Genes: k141_434_45 or k141_494_15
   Rhea 35587, 35588; KEGG R00548; MetaNetX MNXR95393

2. GTP cyclohydrolase II (GTPCII)
   GTP + 3 H2O -> 2 5 Diamino 6 hydroxy 4 5 phosphoribosylamino pyrimidine + Formate + 2 H+ + Diphosphate  (cytosol)
   Genes: k141_316_168
   MetaNetX MNXR100454

3. Diaminohydroxyphosphoribosylaminopyrimidine deaminase (DHPPDA)
   2 5 Diamino 6 hydroxy 4 5 phosphoribosylamino pyrimidine + H2O + H+ -> 5-Amino-6-(5'-phosphoribosylamino)uracil + Ammonium  (cytosol)
   Genes: k141_316_166
   MetaNetX MNXR97430